Propanoate metabolism in an organism or community that the file does not name
Subsystem of newOryzae (nachonase/corOryzae), a genome-scale metabolic model of an organism or community that the file does not name. It holds 8 reactions and 12 genes.

- atp + CoA + propionate => amp + diphosphate + propionyl-coa in the mitochondria. propanoate:CoA ligase (AMP-forming) (EC 6.2.1.17), encoded by OAory_01094830. Included by getModelFromHomology
- h2o + oxaloacetate + propionyl-coa => 2-methylcitrate + CoA in the mitochondria. propanoyl-CoA:oxaloacetate C-propanoyltransferase (thioester-hydrolysing, 1-carboxyethyl-forming) (EC 2.3.3.5), encoded by OAory_01048980 or OAory_01081610. Included by getModelFromHomology
- (z)-but-2-ene-1,2,3-tricarboxylate + h2o <=> 2-methylcitrate in the mitochondria. 2-hydroxybutane-1,2,3-tricarboxylate hydro-lyase (EC 4.2.1.79), encoded by OAory_01015820 or OAory_01035910 or OAory_01039490. Included by getModelFromHomology
- 1-aminocyclopropanecarboxylate + h2o => 2-oxobutanoate + nh3 in the cytosol. 1-aminocyclopropane-1-carboxylate aminohydrolase (isomerizing) (EC 3.5.99.7), encoded by OAory_01017400. Included by getModelFromHomology
- 2-oxobutanoate + lipoamide-[enzyme] => co2 + s-propionyldihydrolipoamide-[enzyme] in the mitochondria. 2-oxobutanoate:[dihydrolipoyllysine-residue propionyltransferase]-lipoyllysine 2-oxidoreductase (decarboxylating, acceptor-propionylating) (EC 1.2.4.2), encoded by OAory_01004070 or OAory_01057660. Included by getModelFromHomology
- CoA + s-propionyldihydrolipoamide-[enzyme] => dihydrolipoamide-[enzyme] + propionyl-coa in the mitochondria. propionyl-CoA:enzyme N6-(dihydrolipoyl)lysine S-propionyltransferase (EC 2.3.1.61), encoded by OAory_01004070 or OAory_01101940. Included by getModelFromHomology
- methylisocitrate <=> pyruvate + succinate in the mitochondria. (2S,3R)-3-hydroxybutane-1,2,3-tricarboxylate pyruvate-lyase (succinate-forming) (EC 4.1.3.30), encoded by OAory_01051780 or OAory_01070660. Included by getModelFromHomology
- methylisocitrate <=> (z)-but-2-ene-1,2,3-tricarboxylate + h2o in the mitochondria. (2S,3R)-3-Hydroxybutane-1,2,3-tricarboxylate hydro-lyase (EC 4.2.1.99), encoded by OAory_01051780 or OAory_01070660. Included by getModelFromHomology